iCEM (opencobra/cobratoolbox): Pyrimidine Biosynthesis
Organism: Homo sapiens
8 reactions and 6 genes.

reaction | equation | compartment | EC | gene rule | PMID
Carbamoyl-phosphate synthase (glutamine-hydrolysing) | H2O + 2 ATP(4-) + Bicarbonate + L-glutamine -> 2 H+ + 2 ADP + phosphate + L-glutamate(1-) + Carbamoyl phosphate | cytosol | 6.3.5.5 | CAD | -
ASPCTr | L-aspartate(1-) + Carbamoyl phosphate <-> H+ + phosphate + N-Carbamoyl-L-aspartate | cytosol | - | CAD | -
Dihydroorotase | H2O + (S)-dihydroorotate <-> H+ + N-Carbamoyl-L-aspartate | cytosol | 3.5.2.3 | CAD | -
CTP synthase (glutamine) | H2O + ATP(4-) + L-glutamine + UTP -> 2 H+ + ADP + phosphate + L-glutamate(1-) + CTP | cytosol | 6.3.4.2 | (CTPS2) or (CTPS2) | -
Dihydoorotic acid dehydrogenase (quinone10) | ubiquinone-10 [mitochondrion] + (S)-dihydroorotate [cytosol] -> Ubiquinol-10 [mitochondrion] + Orotate [cytosol] | several | - | DHODH | -
Orotate phosphoribosyltransferase | Diphosphate + Orotidine 5'-phosphate <-> 5-Phospho-alpha-D-ribose 1-diphosphate + Orotate | cytosol | 2.4.2.10 | UMPS | -
Orotidine-5'-phosphate decarboxylase | H+ + Orotidine 5'-phosphate -> CO2 + UMP | cytosol | 4.1.1.23 | UMPS | -
Uridine kinase  ATPUridine | ATP(4-) + Uridine -> H+ + ADP + UMP | cytosol | 2.7.1.213, 2.7.1.48 | (UCK2) or (UCK1) | -

Genes: CAD, CTPS2, DHODH, UMPS, UCK2, UCK1